Tyrosine metabolism in Homo sapiens (part 2 of 2)
Subsystem of ecModel_batch (SysBioChalmers/EnzymeConstrained_humanModels), a genome-scale metabolic model of Homo sapiens. It holds 245 reactions and 60 genes.

- 1.9399e-07 prot_Q9HAW7 [extracellular] + pmet_RE0924R [endoplasmic reticulum] -> H+ [endoplasmic reticulum] + UDP [endoplasmic reticulum] + 3,5,3,5-Tetraiodothyroacetate-Beta-D-Glucuronoside [endoplasmic reticulum]. Glucuronosyltransferase (No14), encoded by UGT1A7.
- 1.9399e-07 prot_P22310 [extracellular] + pmet_RE0924R [endoplasmic reticulum] -> H+ [endoplasmic reticulum] + UDP [endoplasmic reticulum] + 3,5,3,5-Tetraiodothyroacetate-Beta-D-Glucuronoside [endoplasmic reticulum]. Glucuronosyltransferase (No15), encoded by UGT1A4.
- UDP-glucuronate [cytosol] + 3,3,5-Triiodothyroacetate [cytosol] + 1.9399e-07 prot_P22309 [extracellular] -> H+ [cytosol] + UDP [cytosol] + 3,3,5-Triiodothyroacetate-Beta-D-Glucuronoside [cytosol]. Glucuronosyltransferase (No1), encoded by UGT1A1.
- UDP-glucuronate + 3,3,5-Triiodothyroacetate -> pmet_RE0925R in the endoplasmic reticulum. Glucuronosyltransferase (arm), encoded by UGT2B10 or UGT2B28 or UGT2B4 or UGT1A6 or UGT2B7 or UGT2B15 or UGT2B17 or UGT2B11 or UGT1A5 or UGT1A9 or UGT1A1 or UGT1A10 or UGT1A3 or UGT1A7 or UGT1A4.
- 1.9399e-07 prot_P36537 [extracellular] + pmet_RE0925R [endoplasmic reticulum] -> H+ [endoplasmic reticulum] + UDP [endoplasmic reticulum] + 3,3,5-Triiodothyroacetate-Beta-D-Glucuronoside [endoplasmic reticulum]. Glucuronosyltransferase (No1), encoded by UGT2B10.
- 1.9399e-07 prot_Q9BY64 [extracellular] + pmet_RE0925R [endoplasmic reticulum] -> H+ [endoplasmic reticulum] + UDP [endoplasmic reticulum] + 3,3,5-Triiodothyroacetate-Beta-D-Glucuronoside [endoplasmic reticulum]. Glucuronosyltransferase (No2), encoded by UGT2B28.
- 1.9399e-07 prot_P06133 [extracellular] + pmet_RE0925R [endoplasmic reticulum] -> H+ [endoplasmic reticulum] + UDP [endoplasmic reticulum] + 3,3,5-Triiodothyroacetate-Beta-D-Glucuronoside [endoplasmic reticulum]. Glucuronosyltransferase (No3), encoded by UGT2B4.
- 1.9399e-07 prot_P19224 [extracellular] + pmet_RE0925R [endoplasmic reticulum] -> H+ [endoplasmic reticulum] + UDP [endoplasmic reticulum] + 3,3,5-Triiodothyroacetate-Beta-D-Glucuronoside [endoplasmic reticulum]. Glucuronosyltransferase (No4), encoded by UGT1A6.
- 1.9399e-07 prot_P16662 [extracellular] + pmet_RE0925R [endoplasmic reticulum] -> H+ [endoplasmic reticulum] + UDP [endoplasmic reticulum] + 3,3,5-Triiodothyroacetate-Beta-D-Glucuronoside [endoplasmic reticulum]. Glucuronosyltransferase (No5), encoded by UGT2B7.
- 1.9399e-07 prot_P54855 [extracellular] + pmet_RE0925R [endoplasmic reticulum] -> H+ [endoplasmic reticulum] + UDP [endoplasmic reticulum] + 3,3,5-Triiodothyroacetate-Beta-D-Glucuronoside [endoplasmic reticulum]. Glucuronosyltransferase (No6), encoded by UGT2B15.
- 1.9399e-07 prot_O75795 [extracellular] + pmet_RE0925R [endoplasmic reticulum] -> H+ [endoplasmic reticulum] + UDP [endoplasmic reticulum] + 3,3,5-Triiodothyroacetate-Beta-D-Glucuronoside [endoplasmic reticulum]. Glucuronosyltransferase (No7), encoded by UGT2B17.
- 1.9399e-07 prot_O75310 [extracellular] + pmet_RE0925R [endoplasmic reticulum] -> H+ [endoplasmic reticulum] + UDP [endoplasmic reticulum] + 3,3,5-Triiodothyroacetate-Beta-D-Glucuronoside [endoplasmic reticulum]. Glucuronosyltransferase (No8), encoded by UGT2B11.
- 1.9399e-07 prot_P35504 [extracellular] + pmet_RE0925R [endoplasmic reticulum] -> H+ [endoplasmic reticulum] + UDP [endoplasmic reticulum] + 3,3,5-Triiodothyroacetate-Beta-D-Glucuronoside [endoplasmic reticulum]. Glucuronosyltransferase (No9), encoded by UGT1A5.
- 1.9399e-07 prot_O60656 [extracellular] + pmet_RE0925R [endoplasmic reticulum] -> H+ [endoplasmic reticulum] + UDP [endoplasmic reticulum] + 3,3,5-Triiodothyroacetate-Beta-D-Glucuronoside [endoplasmic reticulum]. Glucuronosyltransferase (No10), encoded by UGT1A9.
- 1.9399e-07 prot_P22309 [extracellular] + pmet_RE0925R [endoplasmic reticulum] -> H+ [endoplasmic reticulum] + UDP [endoplasmic reticulum] + 3,3,5-Triiodothyroacetate-Beta-D-Glucuronoside [endoplasmic reticulum]. Glucuronosyltransferase (No11), encoded by UGT1A1.
- 1.9399e-07 prot_Q9HAW8 [extracellular] + pmet_RE0925R [endoplasmic reticulum] -> H+ [endoplasmic reticulum] + UDP [endoplasmic reticulum] + 3,3,5-Triiodothyroacetate-Beta-D-Glucuronoside [endoplasmic reticulum]. Glucuronosyltransferase (No12), encoded by UGT1A10.
- 1.9399e-07 prot_P35503 [extracellular] + pmet_RE0925R [endoplasmic reticulum] -> H+ [endoplasmic reticulum] + UDP [endoplasmic reticulum] + 3,3,5-Triiodothyroacetate-Beta-D-Glucuronoside [endoplasmic reticulum]. Glucuronosyltransferase (No13), encoded by UGT1A3.
- 1.9399e-07 prot_Q9HAW7 [extracellular] + pmet_RE0925R [endoplasmic reticulum] -> H+ [endoplasmic reticulum] + UDP [endoplasmic reticulum] + 3,3,5-Triiodothyroacetate-Beta-D-Glucuronoside [endoplasmic reticulum]. Glucuronosyltransferase (No14), encoded by UGT1A7.
- 1.9399e-07 prot_P22310 [extracellular] + pmet_RE0925R [endoplasmic reticulum] -> H+ [endoplasmic reticulum] + UDP [endoplasmic reticulum] + 3,3,5-Triiodothyroacetate-Beta-D-Glucuronoside [endoplasmic reticulum]. Glucuronosyltransferase (No15), encoded by UGT1A4.
- UDP-glucuronate [cytosol] + 3,5,3-Triiodothyroacetate [cytosol] + 1.9399e-07 prot_P22309 [extracellular] -> H+ [cytosol] + UDP [cytosol] + 3,5,3-Triiodothyroacetate-Beta-D-Glucuronoside [cytosol]. Glucuronosyltransferase (No1), encoded by UGT1A1.
- UDP-glucuronate + 3,5,3-Triiodothyroacetate -> pmet_RE0927R in the endoplasmic reticulum. Glucuronosyltransferase (arm), encoded by UGT2B10 or UGT2B28 or UGT2B4 or UGT1A6 or UGT2B7 or UGT2B15 or UGT2B17 or UGT2B11 or UGT1A5 or UGT1A9 or UGT1A1 or UGT1A10 or UGT1A3 or UGT1A7 or UGT1A4.
- 1.9399e-07 prot_P36537 [extracellular] + pmet_RE0927R [endoplasmic reticulum] -> H+ [endoplasmic reticulum] + UDP [endoplasmic reticulum] + 3,5,3-Triiodothyroacetate-Beta-D-Glucuronoside [endoplasmic reticulum]. Glucuronosyltransferase (No1), encoded by UGT2B10.
- 1.9399e-07 prot_Q9BY64 [extracellular] + pmet_RE0927R [endoplasmic reticulum] -> H+ [endoplasmic reticulum] + UDP [endoplasmic reticulum] + 3,5,3-Triiodothyroacetate-Beta-D-Glucuronoside [endoplasmic reticulum]. Glucuronosyltransferase (No2), encoded by UGT2B28.
- 1.9399e-07 prot_P06133 [extracellular] + pmet_RE0927R [endoplasmic reticulum] -> H+ [endoplasmic reticulum] + UDP [endoplasmic reticulum] + 3,5,3-Triiodothyroacetate-Beta-D-Glucuronoside [endoplasmic reticulum]. Glucuronosyltransferase (No3), encoded by UGT2B4.
- 1.9399e-07 prot_P19224 [extracellular] + pmet_RE0927R [endoplasmic reticulum] -> H+ [endoplasmic reticulum] + UDP [endoplasmic reticulum] + 3,5,3-Triiodothyroacetate-Beta-D-Glucuronoside [endoplasmic reticulum]. Glucuronosyltransferase (No4), encoded by UGT1A6.
- 1.9399e-07 prot_P16662 [extracellular] + pmet_RE0927R [endoplasmic reticulum] -> H+ [endoplasmic reticulum] + UDP [endoplasmic reticulum] + 3,5,3-Triiodothyroacetate-Beta-D-Glucuronoside [endoplasmic reticulum]. Glucuronosyltransferase (No5), encoded by UGT2B7.
- 1.9399e-07 prot_P54855 [extracellular] + pmet_RE0927R [endoplasmic reticulum] -> H+ [endoplasmic reticulum] + UDP [endoplasmic reticulum] + 3,5,3-Triiodothyroacetate-Beta-D-Glucuronoside [endoplasmic reticulum]. Glucuronosyltransferase (No6), encoded by UGT2B15.
- 1.9399e-07 prot_O75795 [extracellular] + pmet_RE0927R [endoplasmic reticulum] -> H+ [endoplasmic reticulum] + UDP [endoplasmic reticulum] + 3,5,3-Triiodothyroacetate-Beta-D-Glucuronoside [endoplasmic reticulum]. Glucuronosyltransferase (No7), encoded by UGT2B17.
- 1.9399e-07 prot_O75310 [extracellular] + pmet_RE0927R [endoplasmic reticulum] -> H+ [endoplasmic reticulum] + UDP [endoplasmic reticulum] + 3,5,3-Triiodothyroacetate-Beta-D-Glucuronoside [endoplasmic reticulum]. Glucuronosyltransferase (No8), encoded by UGT2B11.
- 1.9399e-07 prot_P35504 [extracellular] + pmet_RE0927R [endoplasmic reticulum] -> H+ [endoplasmic reticulum] + UDP [endoplasmic reticulum] + 3,5,3-Triiodothyroacetate-Beta-D-Glucuronoside [endoplasmic reticulum]. Glucuronosyltransferase (No9), encoded by UGT1A5.
- 1.9399e-07 prot_O60656 [extracellular] + pmet_RE0927R [endoplasmic reticulum] -> H+ [endoplasmic reticulum] + UDP [endoplasmic reticulum] + 3,5,3-Triiodothyroacetate-Beta-D-Glucuronoside [endoplasmic reticulum]. Glucuronosyltransferase (No10), encoded by UGT1A9.
- 1.9399e-07 prot_P22309 [extracellular] + pmet_RE0927R [endoplasmic reticulum] -> H+ [endoplasmic reticulum] + UDP [endoplasmic reticulum] + 3,5,3-Triiodothyroacetate-Beta-D-Glucuronoside [endoplasmic reticulum]. Glucuronosyltransferase (No11), encoded by UGT1A1.
- 1.9399e-07 prot_Q9HAW8 [extracellular] + pmet_RE0927R [endoplasmic reticulum] -> H+ [endoplasmic reticulum] + UDP [endoplasmic reticulum] + 3,5,3-Triiodothyroacetate-Beta-D-Glucuronoside [endoplasmic reticulum]. Glucuronosyltransferase (No12), encoded by UGT1A10.
- 1.9399e-07 prot_P35503 [extracellular] + pmet_RE0927R [endoplasmic reticulum] -> H+ [endoplasmic reticulum] + UDP [endoplasmic reticulum] + 3,5,3-Triiodothyroacetate-Beta-D-Glucuronoside [endoplasmic reticulum]. Glucuronosyltransferase (No13), encoded by UGT1A3.
- 1.9399e-07 prot_Q9HAW7 [extracellular] + pmet_RE0927R [endoplasmic reticulum] -> H+ [endoplasmic reticulum] + UDP [endoplasmic reticulum] + 3,5,3-Triiodothyroacetate-Beta-D-Glucuronoside [endoplasmic reticulum]. Glucuronosyltransferase (No14), encoded by UGT1A7.
- 1.9399e-07 prot_P22310 [extracellular] + pmet_RE0927R [endoplasmic reticulum] -> H+ [endoplasmic reticulum] + UDP [endoplasmic reticulum] + 3,5,3-Triiodothyroacetate-Beta-D-Glucuronoside [endoplasmic reticulum]. Glucuronosyltransferase (No15), encoded by UGT1A4.
- UDP-glucuronate [cytosol] + 3,5-Diiodothyroacetate [cytosol] + 1.9399e-07 prot_P22309 [extracellular] -> H+ [cytosol] + UDP [cytosol] + 3,5-Diiodothyroacetate-Beta-D-Glucuronoside [cytosol]. Glucuronosyltransferase (No1), encoded by UGT1A1.
- UDP-glucuronate + 3,5-Diiodothyroacetate -> pmet_RE0928R in the endoplasmic reticulum. Glucuronosyltransferase (arm), encoded by UGT2B10 or UGT2B28 or UGT2B4 or UGT1A6 or UGT2B7 or UGT2B15 or UGT2B17 or UGT2B11 or UGT1A5 or UGT1A9 or UGT1A1 or UGT1A10 or UGT1A3 or UGT1A7 or UGT1A4.
- 1.9399e-07 prot_P36537 [extracellular] + pmet_RE0928R [endoplasmic reticulum] -> H+ [endoplasmic reticulum] + UDP [endoplasmic reticulum] + 3,5-Diiodothyroacetate-Beta-D-Glucuronoside [endoplasmic reticulum]. Glucuronosyltransferase (No1), encoded by UGT2B10.
- 1.9399e-07 prot_Q9BY64 [extracellular] + pmet_RE0928R [endoplasmic reticulum] -> H+ [endoplasmic reticulum] + UDP [endoplasmic reticulum] + 3,5-Diiodothyroacetate-Beta-D-Glucuronoside [endoplasmic reticulum]. Glucuronosyltransferase (No2), encoded by UGT2B28.
- 1.9399e-07 prot_P06133 [extracellular] + pmet_RE0928R [endoplasmic reticulum] -> H+ [endoplasmic reticulum] + UDP [endoplasmic reticulum] + 3,5-Diiodothyroacetate-Beta-D-Glucuronoside [endoplasmic reticulum]. Glucuronosyltransferase (No3), encoded by UGT2B4.
- 1.9399e-07 prot_P19224 [extracellular] + pmet_RE0928R [endoplasmic reticulum] -> H+ [endoplasmic reticulum] + UDP [endoplasmic reticulum] + 3,5-Diiodothyroacetate-Beta-D-Glucuronoside [endoplasmic reticulum]. Glucuronosyltransferase (No4), encoded by UGT1A6.
- 1.9399e-07 prot_P16662 [extracellular] + pmet_RE0928R [endoplasmic reticulum] -> H+ [endoplasmic reticulum] + UDP [endoplasmic reticulum] + 3,5-Diiodothyroacetate-Beta-D-Glucuronoside [endoplasmic reticulum]. Glucuronosyltransferase (No5), encoded by UGT2B7.
- 1.9399e-07 prot_P54855 [extracellular] + pmet_RE0928R [endoplasmic reticulum] -> H+ [endoplasmic reticulum] + UDP [endoplasmic reticulum] + 3,5-Diiodothyroacetate-Beta-D-Glucuronoside [endoplasmic reticulum]. Glucuronosyltransferase (No6), encoded by UGT2B15.
- 1.9399e-07 prot_O75795 [extracellular] + pmet_RE0928R [endoplasmic reticulum] -> H+ [endoplasmic reticulum] + UDP [endoplasmic reticulum] + 3,5-Diiodothyroacetate-Beta-D-Glucuronoside [endoplasmic reticulum]. Glucuronosyltransferase (No7), encoded by UGT2B17.
- 1.9399e-07 prot_O75310 [extracellular] + pmet_RE0928R [endoplasmic reticulum] -> H+ [endoplasmic reticulum] + UDP [endoplasmic reticulum] + 3,5-Diiodothyroacetate-Beta-D-Glucuronoside [endoplasmic reticulum]. Glucuronosyltransferase (No8), encoded by UGT2B11.
- 1.9399e-07 prot_P35504 [extracellular] + pmet_RE0928R [endoplasmic reticulum] -> H+ [endoplasmic reticulum] + UDP [endoplasmic reticulum] + 3,5-Diiodothyroacetate-Beta-D-Glucuronoside [endoplasmic reticulum]. Glucuronosyltransferase (No9), encoded by UGT1A5.
- 1.9399e-07 prot_O60656 [extracellular] + pmet_RE0928R [endoplasmic reticulum] -> H+ [endoplasmic reticulum] + UDP [endoplasmic reticulum] + 3,5-Diiodothyroacetate-Beta-D-Glucuronoside [endoplasmic reticulum]. Glucuronosyltransferase (No10), encoded by UGT1A9.
- 1.9399e-07 prot_P22309 [extracellular] + pmet_RE0928R [endoplasmic reticulum] -> H+ [endoplasmic reticulum] + UDP [endoplasmic reticulum] + 3,5-Diiodothyroacetate-Beta-D-Glucuronoside [endoplasmic reticulum]. Glucuronosyltransferase (No11), encoded by UGT1A1.
- 1.9399e-07 prot_Q9HAW8 [extracellular] + pmet_RE0928R [endoplasmic reticulum] -> H+ [endoplasmic reticulum] + UDP [endoplasmic reticulum] + 3,5-Diiodothyroacetate-Beta-D-Glucuronoside [endoplasmic reticulum]. Glucuronosyltransferase (No12), encoded by UGT1A10.
- 1.9399e-07 prot_P35503 [extracellular] + pmet_RE0928R [endoplasmic reticulum] -> H+ [endoplasmic reticulum] + UDP [endoplasmic reticulum] + 3,5-Diiodothyroacetate-Beta-D-Glucuronoside [endoplasmic reticulum]. Glucuronosyltransferase (No13), encoded by UGT1A3.
- 1.9399e-07 prot_Q9HAW7 [extracellular] + pmet_RE0928R [endoplasmic reticulum] -> H+ [endoplasmic reticulum] + UDP [endoplasmic reticulum] + 3,5-Diiodothyroacetate-Beta-D-Glucuronoside [endoplasmic reticulum]. Glucuronosyltransferase (No14), encoded by UGT1A7.
- 1.9399e-07 prot_P22310 [extracellular] + pmet_RE0928R [endoplasmic reticulum] -> H+ [endoplasmic reticulum] + UDP [endoplasmic reticulum] + 3,5-Diiodothyroacetate-Beta-D-Glucuronoside [endoplasmic reticulum]. Glucuronosyltransferase (No15), encoded by UGT1A4.
- H2O2 + dopamine -> pmet_RE3095L in the lysosome. Peroxidase (arm), encoded by MPO or PRDX6.
- 8.6806e-07 prot_P05164 [extracellular] + pmet_RE3095L [lysosome] -> 2 H2O [lysosome] + dopamine-O-quinone [lysosome]. Peroxidase (No1), encoded by MPO.
- 2.9026e-07 prot_P30041 [extracellular] + pmet_RE3095L [lysosome] -> 2 H2O [lysosome] + dopamine-O-quinone [lysosome]. Peroxidase (No2), encoded by PRDX6.
- O2 [Golgi apparatus] + hordenine [Golgi apparatus] + 9.6106e-06 prot_P14679 [extracellular] -> H2O [Golgi apparatus] + N,N-dimethyldopaminequinone [Golgi apparatus]. Tyrosinase (No1), encoded by TYR.
- O2 [lysosome] + hordenine [lysosome] + 9.6106e-06 prot_P14679 [extracellular] -> H2O [lysosome] + N,N-dimethyldopaminequinone [lysosome]. Tyrosinase (No1), encoded by TYR.
- 3,4-dihydroxyphenylacetaldehyde [cytosol] + H+ [cytosol] + NADPH [cytosol] + 4.2735e-05 prot_P14550 [extracellular] -> NADP+ [cytosol] + 3,4-Dihydroxyphenylethanol [cytosol]. 3, 4-Dihydroxyphenylethanol:NADP+ Reductase (No1), encoded by AKR1A1.
- 5,6-dihydroxyindole-2-carboxylate + O2 + indole-5,6-quinone -> H2O + eumelanin in the cytosol. HMR_8540, no gene assigned.
- H+ + L-dopachrome -> CO2 + 5,6-dihydroxyindole in the cytosol. HMR_9733, no gene assigned.
- O2 [cytosol] + 2 5,6-dihydroxyindole [cytosol] + 9.6106e-06 prot_P14679 [extracellular] -> 2 H2O [cytosol] + 2 indole-5,6-quinone [cytosol]. (No1), encoded by TYR.
- H+ + L-dopachrome + NADH -> 2-carboxy-2,3-dihydro-5,6-dihydroxyindole + NAD+ in the cytosol. RE3198, no gene assigned.
- 2-carboxy-2,3-dihydro-5,6-dihydroxyindole + NAD+ -> H+ + L-dopachrome + NADH in the cytosol. RE3198C (reversible), no gene assigned.
- H+ + L-dopachrome -> CO2 + dopaminochrome in the cytosol. L-Dopachrome Decarboxylation, no gene assigned.
- 2 2-carboxy-2,3-dihydro-5,6-dihydroxyindole [cytosol] + O2 [cytosol] + 9.6106e-06 prot_P14679 [extracellular] -> 2 H2O [cytosol] + 2 L-dopachrome [cytosol]. (No1), encoded by TYR.
- H+ + NADH + Vanilpyruvic Acid -> NAD+ + Vanil-Lactate in the cytosol. Formation of Vanil-Lactate, no gene assigned.
- NAD+ + Vanil-Lactate -> H+ + NADH + Vanilpyruvic Acid in the cytosol. Formation of Vanil-Lactate (reversible), no gene assigned.
- glutamate + Vanilpyruvic Acid -> pmet_VANILPYRc_REV in the cytosol. Formation of Vanilpyruvic Acid from Vanilalanine (reversible) (arm), encoded by GPT2 or GPT.
- 2.4719e-06 prot_Q8TD30 [extracellular] + pmet_VANILPYRc_REV [cytosol] -> 3-O-methyldopa [cytosol] + AKG [cytosol]. Formation of Vanilpyruvic Acid from Vanilalanine (reversible) (No1), encoded by GPT2.
- 3-O-methyldopa + AKG -> pmet_VANILPYRc in the cytosol. Formation of Vanilpyruvic Acid from Vanilalanine (arm), encoded by GPT2 or GPT.
- 2.4719e-06 prot_Q8TD30 [extracellular] + pmet_VANILPYRc [cytosol] -> glutamate [cytosol] + Vanilpyruvic Acid [cytosol]. Formation of Vanilpyruvic Acid from Vanilalanine (No1), encoded by GPT2.
- 2.4719e-06 prot_P24298 [extracellular] + pmet_VANILPYRc [cytosol] -> glutamate [cytosol] + Vanilpyruvic Acid [cytosol]. Formation of Vanilpyruvic Acid from Vanilalanine (No2), encoded by GPT.
- 2.4719e-06 prot_P24298 [extracellular] + pmet_VANILPYRc_REV [cytosol] -> 3-O-methyldopa [cytosol] + AKG [cytosol]. Formation of Vanilpyruvic Acid from Vanilalanine (reversible) (No2), encoded by GPT.
- H2O + 5-S-Cysteinylglycine Dopa -> glycine + 5-S-cysteinyldopa in the extracellular. Cysteinylglycine Dipeptidase, no gene assigned.
- H2O + NAD+ + phenylacetaldehyde -> pmet_HMR_4685 in the mitochondria. (arm), encoded by ALDH3B1 or ALDH3A1 or ALDH3B2 or ALDH1A3.
- 6.132e-06 prot_P43353 [extracellular] + pmet_HMR_4685 [mitochondria] -> 2 H+ [mitochondria] + NADH [mitochondria] + phenylacetate [mitochondria]. (No1), encoded by ALDH3B1.
- 2 H+ + NADPH + phenylacetate -> pmet_HMR_4687 in the mitochondria. (arm), encoded by ALDH3B1 or ALDH3A1 or ALDH3B2 or ALDH1A3.
- 5.2411e-06 prot_P43353 [extracellular] + pmet_HMR_4687 [mitochondria] -> H2O [mitochondria] + NADP+ [mitochondria] + phenylacetaldehyde [mitochondria]. (No1), encoded by ALDH3B1.
- H2O + NADP+ + phenylacetaldehyde -> pmet_HMR_4687_REV in the mitochondria. (reversible) (arm), encoded by ALDH3B1 or ALDH3A1 or ALDH3B2 or ALDH1A3.
- 7.1592e-06 prot_P43353 [extracellular] + pmet_HMR_4687_REV [mitochondria] -> 2 H+ [mitochondria] + NADPH [mitochondria] + phenylacetate [mitochondria]. (reversible) (No1), encoded by ALDH3B1.
- 7.1592e-06 prot_P30838 [extracellular] + pmet_HMR_4687_REV [mitochondria] -> 2 H+ [mitochondria] + NADPH [mitochondria] + phenylacetate [mitochondria]. (reversible) (No2), encoded by ALDH3A1.
- 7.1592e-06 prot_P48448 [extracellular] + pmet_HMR_4687_REV [mitochondria] -> 2 H+ [mitochondria] + NADPH [mitochondria] + phenylacetate [mitochondria]. (reversible) (No3), encoded by ALDH3B2.
- 7.1592e-06 prot_P47895 [extracellular] + pmet_HMR_4687_REV [mitochondria] -> 2 H+ [mitochondria] + NADPH [mitochondria] + phenylacetate [mitochondria]. (reversible) (No4), encoded by ALDH1A3.
- 5.2411e-06 prot_P30838 [extracellular] + pmet_HMR_4687 [mitochondria] -> H2O [mitochondria] + NADP+ [mitochondria] + phenylacetaldehyde [mitochondria]. (No2), encoded by ALDH3A1.
- 5.2411e-06 prot_P48448 [extracellular] + pmet_HMR_4687 [mitochondria] -> H2O [mitochondria] + NADP+ [mitochondria] + phenylacetaldehyde [mitochondria]. (No3), encoded by ALDH3B2.
- 5.2411e-06 prot_P47895 [extracellular] + pmet_HMR_4687 [mitochondria] -> H2O [mitochondria] + NADP+ [mitochondria] + phenylacetaldehyde [mitochondria]. (No4), encoded by ALDH1A3.
- 6.132e-06 prot_P30838 [extracellular] + pmet_HMR_4685 [mitochondria] -> 2 H+ [mitochondria] + NADH [mitochondria] + phenylacetate [mitochondria]. (No2), encoded by ALDH3A1.
- 6.132e-06 prot_P48448 [extracellular] + pmet_HMR_4685 [mitochondria] -> 2 H+ [mitochondria] + NADH [mitochondria] + phenylacetate [mitochondria]. (No3), encoded by ALDH3B2.
- 6.132e-06 prot_P47895 [extracellular] + pmet_HMR_4685 [mitochondria] -> 2 H+ [mitochondria] + NADH [mitochondria] + phenylacetate [mitochondria]. (No4), encoded by ALDH1A3.
- 2 H+ [cytosol] + H2O2 [cytosol] + 2 iodide [cytosol] + 8.0283e-06 prot_P07202 [extracellular] -> 2 H2O [cytosol] + iodine [cytosol]. (No1), encoded by TPO.
- 3-iodo-L-tyrosine [cytosol] + iodine [cytosol] + 8.0283e-06 prot_P07202 [extracellular] -> 3,5-diiodo-L-tyrosine [cytosol] + H+ [cytosol] + iodide [cytosol]. (No1), encoded by TPO.
- iodine [cytosol] + tyrosine [cytosol] + 8.0283e-06 prot_P07202 [extracellular] -> 3-iodo-L-tyrosine [cytosol] + H+ [cytosol] + iodide [cytosol]. (No1), encoded by TPO.
- H2O [Golgi apparatus] + 3,3-diiodo-L-thyronine-4-O-sulfate [Golgi apparatus] + 4.2867e-05 prot_P08842 [extracellular] -> H+ [Golgi apparatus] + sulfate [Golgi apparatus] + 3,3-diiodo-L-thyronine [Golgi apparatus]. Steryl-Sulfatase (No1), encoded by STS.
- H+ [Golgi apparatus] + sulfate [Golgi apparatus] + 3,3-diiodo-L-thyronine [Golgi apparatus] + 4.2867e-05 prot_P08842 [extracellular] -> H2O [Golgi apparatus] + 3,3-diiodo-L-thyronine-4-O-sulfate [Golgi apparatus]. Steryl-Sulfatase (reversible) (No1), encoded by STS.
- H+ [Golgi apparatus] + sulfate [Golgi apparatus] + 3,5-diiodo-L-thyronine [Golgi apparatus] + 4.2867e-05 prot_P08842 [extracellular] -> H2O [Golgi apparatus] + 3,5-diiodo-L-thyronine-4-O-sulfate [Golgi apparatus]. Steryl-Sulfatase (reversible) (No1), encoded by STS.
- H2O [Golgi apparatus] + 3,5-diiodo-L-thyronine-4-O-sulfate [Golgi apparatus] + 4.2867e-05 prot_P08842 [extracellular] -> H+ [Golgi apparatus] + sulfate [Golgi apparatus] + 3,5-diiodo-L-thyronine [Golgi apparatus]. Steryl-Sulfatase (No1), encoded by STS.
- H+ [Golgi apparatus] + sulfate [Golgi apparatus] + 3-monoiodo-L-thyronine [Golgi apparatus] + 4.2867e-05 prot_P08842 [extracellular] -> H2O [Golgi apparatus] + 3-monoiodo-L-thyronine-4-O-sulfate [Golgi apparatus]. Steryl-Sulfatase (reversible) (No1), encoded by STS.
- H2O [Golgi apparatus] + 3-monoiodo-L-thyronine-4-O-sulfate [Golgi apparatus] + 4.2867e-05 prot_P08842 [extracellular] -> H+ [Golgi apparatus] + sulfate [Golgi apparatus] + 3-monoiodo-L-thyronine [Golgi apparatus]. Steryl-Sulfatase (No1), encoded by STS.
- H2O [endoplasmic reticulum] + 3,3-diiodo-L-thyronine-4-O-sulfate [endoplasmic reticulum] + 4.2867e-05 prot_P08842 [extracellular] -> 3,3-diiodo-L-thyronine [endoplasmic reticulum] + H+ [endoplasmic reticulum] + sulfate [endoplasmic reticulum]. Steryl-Sulfatase (No1), encoded by STS.
- 3,3-diiodo-L-thyronine [endoplasmic reticulum] + H+ [endoplasmic reticulum] + sulfate [endoplasmic reticulum] + 4.2867e-05 prot_P08842 [extracellular] -> H2O [endoplasmic reticulum] + 3,3-diiodo-L-thyronine-4-O-sulfate [endoplasmic reticulum]. Steryl-Sulfatase (reversible) (No1), encoded by STS.
- 3,5-diiodo-L-thyronine [endoplasmic reticulum] + H+ [endoplasmic reticulum] + sulfate [endoplasmic reticulum] + 4.2867e-05 prot_P08842 [extracellular] -> H2O [endoplasmic reticulum] + 3,5-diiodo-L-thyronine-4-O-sulfate [endoplasmic reticulum]. Steryl-Sulfatase (reversible) (No1), encoded by STS.
- H2O [endoplasmic reticulum] + 3,5-diiodo-L-thyronine-4-O-sulfate [endoplasmic reticulum] + 4.2867e-05 prot_P08842 [extracellular] -> 3,5-diiodo-L-thyronine [endoplasmic reticulum] + H+ [endoplasmic reticulum] + sulfate [endoplasmic reticulum]. Steryl-Sulfatase (No1), encoded by STS.
- 3-monoiodo-L-thyronine [endoplasmic reticulum] + H+ [endoplasmic reticulum] + sulfate [endoplasmic reticulum] + 4.2867e-05 prot_P08842 [extracellular] -> H2O [endoplasmic reticulum] + 3-monoiodo-L-thyronine-4-O-sulfate [endoplasmic reticulum]. Steryl-Sulfatase (reversible) (No1), encoded by STS.
- H2O [endoplasmic reticulum] + 3-monoiodo-L-thyronine-4-O-sulfate [endoplasmic reticulum] + 4.2867e-05 prot_P08842 [extracellular] -> 3-monoiodo-L-thyronine [endoplasmic reticulum] + H+ [endoplasmic reticulum] + sulfate [endoplasmic reticulum]. Steryl-Sulfatase (No1), encoded by STS.
- H2O + 5-S-glutathionyl-L-dopa + 2.4155e-07 prot_P36269 -> glutamate + 5-S-Cysteinylglycine Dopa in the extracellular. Gamma-Glutamyltransferase (No1), encoded by GGT5.
- glutamate + 5-S-Cysteinylglycine Dopa + 2.4155e-07 prot_P36269 -> H2O + 5-S-glutathionyl-L-dopa in the extracellular. Gamma-Glutamyltransferase (reversible) (No1), encoded by GGT5.